Path2Models BMID000000141284: Riboflavin metabolism
Organism: Dehalococcoides sp. (strain BAV1)
11 reactions and 14 genes.
The model assigns no subsystems; reactions are grouped by the KEGG pathway of their KEGG reaction, so a group may be only a fragment of its pathway. Arrows are two-way because the pipeline did not curate directions.

- H(+) + ATP + flavin mononucleotide <-> diphosphate(3-) + FAD in the intracellular. ATP:FMN adenylyltransferase (EC 2.7.7.2), encoded by DehaBAV1_0577 or MetaCyc_GH6D_586_MONOMER.
- 3 H2O + GTP <-> 2 H(+) + diphosphate(3-) + formate + 2,5-diamino-4-hydroxy-6-(5-phosphonatoribosylamino)pyrimidine(3-) in the intracellular. GTP 7,8-8,9-dihydrolase (diphosphate-forming) (EC 3.5.4.25), encoded by DehaBAV1_0999 or MetaCyc_GH6D_1035_MONOMER.
- H(+) + H2O + 2,5-diamino-4-hydroxy-6-(5-phosphonatoribosylamino)pyrimidine(3-) <-> NH4(+) + 5-amino-6-(5-phospho-D-ribosylamino)uracil in the intracellular. 2,5-Diamino-6-hydroxy-4-(5-phosphoribosylamino)-pyrimidine 2-aminohydrolase (EC 3.5.4.26), encoded by DehaBAV1_1001 or MetaCyc_GH6D_1037_MONOMER.
- H(+) + 5-amino-6-(5-phospho-D-ribosylamino)uracil + NADPH <-> 5-amino-6-(5-phospho-D-ribitylamino)uracil + NADP(+) in the intracellular. 5-amino-6-(5-phosphoribitylamino)uracil:NADP+ 1'-oxidoreductase (EC 1.1.1.193), encoded by DehaBAV1_1001 or MetaCyc_GH6D_1037_MONOMER.
- 5-amino-6-(D-ribitylamino)uracil + phosphate <-> 5-amino-6-(5-phospho-D-ribitylamino)uracil + H2O in the intracellular. R07280 (EC 3.1.3.-), no gene assigned.
- 2 H(+) + flavin mononucleotide + NADPH <-> FMNH2 + NADP(+) in the intracellular. FMNH2:NADP+ oxidoreductase (EC 1.5.1.-, 1.5.1.29, 1.5.1.38, 1.5.1.39), encoded by MetaCyc_GH6D_1093_MONOMER or MetaCyc_GH6D_1099_MONOMER or MetaCyc_GH6D_1167_MONOMER or MetaCyc_GH6D_1219_MONOMER.
- H(+) + 1-deoxy-L-glycero-tetrulose 4-phosphate + formate <-> D-ribulose 5-phosphate(2-) in the intracellular. D-ribulose 5-phosphate formate-lyase (L-3,4-dihydroxybutan-2-one 4-phosphate-forming) (EC 4.1.99.12), encoded by DehaBAV1_0999 or MetaCyc_GH6D_1035_MONOMER.
- H(+) + flavin mononucleotide + ADP <-> riboflavin + ATP in the intracellular. ATP:riboflavin 5'-phosphotransferase (EC 2.7.1.26), encoded by DehaBAV1_0577 or MetaCyc_GH6D_586_MONOMER.
- H(+) + riboflavin + 5-amino-6-(D-ribitylamino)uracil <-> H(+) + 2 6,7-dimethyl-8-(1-D-ribityl)lumazine in the intracellular. 6,7-Dimethyl-8-(1-D-ribityl)lumazine:6,7-dimethyl-8-(1-D-ribityl)lumazine 2,3-butanediyltransferase (EC 2.5.1.9), encoded by DehaBAV1_1000 or MetaCyc_GH6D_1034_MONOMER or MetaCyc_GH6D_1036_MONOMER.
- H(+) + 6,7-dimethyl-8-(1-D-ribityl)lumazine + 2 H2O + phosphate <-> H(+) + 1-deoxy-L-glycero-tetrulose 4-phosphate + 5-amino-6-(D-ribitylamino)uracil in the intracellular. 5-amino-6-(D-ribitylamino)uracil butanedionetransferase (EC 2.5.1.78, 2.5.1.9), encoded by DehaBAV1_0998 or MetaCyc_GH6D_1034_MONOMER.
- H(+) + CDP + flavin mononucleotide <-> riboflavin + CTP(3-) in the intracellular. CTP:riboflavin 5'-phosphotransferase (EC 2.7.1.161), encoded by DehaBAV1_0577.